Path2Models BMID000000142774: Pyruvate metabolism
Organism: Flexibacter litoralis (strain ATCC 23117 / DSM 6794 / NBRC 15988 / NCIMB 1366 / Sio-4)
27 reactions and 28 genes.
The model assigns no subsystems; reactions are grouped by the KEGG pathway of their KEGG reaction, so a group may be only a fragment of its pathway. Arrows are two-way because the pipeline did not curate directions.

1. Acetyl-CoA:acetyl-CoA C-acetyltransferase (MNXR341_i), EC 2.3.1.16, 2.3.1.9
   CoA + acetoacetyl-CoA(4-) ⇌ 2 acetyl-CoA(4-)  (intracellular)
   Genes: Fleli_1909

2. acetyl-CoA:enzyme N6-(dihydrolipoyl)lysine S-acetyltransferase (MNXR15075_i), EC 2.3.1.12
   dihydrolipoylprotein + acetyl-CoA(4-) ⇌ CoA + [Dihydrolipoyllysine-residue acetyltransferase] S-acetyldihydrolipoyllysine  (intracellular)
   Genes: Fleli_0115 or Fleli_0138 or Fleli_1620 or Fleli_1910 or Fleli_3779

3. R03270 (MNXR59470_i), EC 1.2.4.1
   H(+) + [Dihydrolipoyllysine-residue acetyltransferase] S-acetyldihydrolipoyllysine + Thiamine diphosphate ⇌ 2-Hydroxyethyl-ThPP + Enzyme N6-(lipoyl)lysine  (intracellular)
   Genes: Fleli_0138 or Fleli_1620 or Fleli_0115 or Fleli_1910 or Fleli_3779

4. pyruvate:thiamin diphosphate acetaldehydetransferase (decarboxylating) (MNXR59103_i), EC 1.2.4.1, 2.2.1.6, 4.1.1.1
   H(+) + H(+) + pyruvate + Thiamine diphosphate ⇌ CO(2) + 2-Hydroxyethyl-ThPP  (intracellular)
   Genes: Fleli_0138 or Fleli_1620 or Fleli_1421 or Fleli_1422 or Fleli_0115 or Fleli_1910 or Fleli_3779

5. ATP:oxaloacetate carboxy-lyase (transphosphorylating;phosphoenolpyruvate-forming) (MNXR4383_i), EC 4.1.1.49
   CO(2) + ADP + phosphoenolpyruvate ⇌ ATP + oxaloacetate  (intracellular)
   Genes: Fleli_0046

6. (S)-malate:NAD+ oxidoreductase (MNXR3464_i), EC 1.1.1.299, 1.1.1.37, 1.1.1.38
   H(+) + NADH(2-) + oxaloacetate ⇌ NAD(+) + (S)-malate  (intracellular)
   Genes: Fleli_1366

7. (S)-malate hydro-lyase (fumarate-forming) (MNXR2338_i), EC 4.2.1.2
   H2O + fumarate(2-) ⇌ (S)-malate  (intracellular)
   Genes: Fleli_3025

8. (S)-Malate:NADP+ oxidoreductase(oxaloacetate-decarboxylating) (MNXR3471_i), EC 1.1.1.38, 1.1.1.39, 1.1.1.40, 4.1.1.3
   CO(2) + pyruvate + NADPH ⇌ NADP(+) + (S)-malate  (intracellular)
   Genes: Fleli_1598

9. acetyl-CoA:glyoxylate C-acetyltransferase (thioester-hydrolysing, carboxymethyl-forming) (MNXR3388_i), EC 2.3.3.9, 4.1.3.2
   H2O + acetyl-CoA(4-) + glyoxylate ⇌ H(+) + CoA + (S)-malate  (intracellular)
   Genes: Fleli_1794

10. (S)-malate:NAD+ oxidoreductase (decarboxylating) (MNXR3470_i), EC 1.1.1.38, 1.1.1.39, 1.1.1.40, 4.1.1.3
   NAD(+) + (S)-malate ⇌ NADH(2-) + CO(2) + pyruvate  (intracellular)
   Genes: Fleli_1598

11. pyruvate:ferredoxin 2-oxidoreductase (CoA-acetylating) (MNXR56605_i), EC 1.2.7.-, 1.2.7.1
   H(+) + CO(2) + reduced ferredoxin + acetyl-CoA(4-) ⇌ CoA + oxidized ferredoxin + pyruvate  (intracellular)
   Genes: Fleli_0115 or Fleli_0138 or Fleli_1620 or Fleli_1910 or Fleli_3779

12. ATP:pyruvate 2-O-phosphotransferase (MNXR4545_i), EC 2.7.1.40
   pyruvate + ATP ⇌ H(+) + ADP + phosphoenolpyruvate  (intracellular)
   Genes: Fleli_3637 or Fleli_2092

13. NTP:pyruvate O2-phosphotransferase (MNXR15015_i), EC 2.7.1.40
   pyruvate + ribonucleoside triphosphate ⇌ ribonucleoside diphosphate + phosphoenolpyruvate  (intracellular)
   Genes: Fleli_3637

14. phosphate:oxaloacetate carboxy-lyase (adding phosphate;phosphoenolpyruvate-forming) (MNXR4381_i), EC 4.1.1.31
   H(+) + oxaloacetate + phosphate ⇌ CO(2) + H2O + phosphoenolpyruvate  (intracellular)
   Genes: Fleli_0046

15. GTP:oxaloacetate carboxy-lyase (adding GTP;phosphoenolpyruvate-forming) (MNXR55831_i), EC 4.1.1.32
   H(+) + oxaloacetate + GTP ⇌ CO(2) + GDP(2-) + phosphoenolpyruvate  (intracellular)
   Genes: Fleli_0046

16. ITP:oxaloacetate carboxy-lyase (adding ITP; phosphoenolpyruvate-forming) (MNXR57656_i), EC 4.1.1.32, 4.1.1.49
   H(+) + CO(2) + phosphoenolpyruvate + IDP ⇌ ITP(3-) + oxaloacetate  (intracellular)
   Genes: Fleli_0046

17. Pyruvate:carbon-dioxide ligase (ADP-forming) (MNXR4112_i), EC 6.4.1.1
   pyruvate + ATP + bicarbonate ⇌ H(+) + oxaloacetate + ADP + phosphate  (intracellular)
   Genes: Fleli_3616

18. oxaloacetate carboxy-lyase (pyruvate-forming) (MNXR3932_i), EC 1.1.1.38, 1.1.1.40, 4.1.1.-, 4.1.1.3
   H(+) + oxaloacetate ⇌ CO(2) + pyruvate  (intracellular)
   Genes: Fleli_3616

19. Acetyl-CoA:formate C-acetyltransferase (MNXR4175_i), EC 1.97.1.4, 2.3.1.54
   CoA + pyruvate ⇌ acetyl-CoA(4-) + formate  (intracellular)
   Genes: Fleli_0115 or Fleli_0138 or Fleli_1620 or Fleli_1910 or Fleli_3779

20. acetyl adenylate:CoA acetyltransferase (MNXR56276_i), EC 6.2.1.1
   H(+) + AMP + acetyl-CoA(4-) ⇌ CoA + acetyl AMP  (intracellular)
   Genes: Fleli_3118 or Fleli_3392

21. ATP:acetate adenylyltransferase (MNXR56306_i), EC 6.2.1.1
   H(+) + acetate + ATP ⇌ diphosphate(3-) + acetyl AMP  (intracellular)
   Genes: Fleli_3118 or Fleli_3392

22. Acetyl-CoA:carbon-dioxide ligase (ADP-forming) (MNXR358_i), EC 6.4.1.2
   H(+) + malonyl-CoA(5-) + ADP + phosphate ⇌ acetyl-CoA(4-) + ATP + bicarbonate  (intracellular)
   Genes: Fleli_0439 or Fleli_0440 or Fleli_1607 or Fleli_1744

23. Acetate:CoA ligase (ADP-forming) (MNXR9724_i), EC 6.2.1.13
   CoA + acetate + ATP ⇌ acetyl-CoA(4-) + ADP + phosphate  (intracellular)
   Genes: Fleli_3118 or Fleli_3392

24. ATP:pyruvate,water phosphotransferase (MNXR4414_i), EC 2.7.9.2
   H2O + pyruvate + ATP ⇌ 2 H(+) + AMP + phosphoenolpyruvate + phosphate  (intracellular)
   Genes: Fleli_3637

25. (S)-malate:NADP+ oxidoreductase (MNXR3468_i), EC 1.1.1.299, 1.1.1.82
   H(+) + oxaloacetate + NADPH ⇌ NADP(+) + (S)-malate  (intracellular)
   Genes: Fleli_1366

26. enzyme N6-(dihydrolipoyl)lysine:NAD+ oxidoreductase (MNXR60456_i), EC 1.8.1.4
   H(+) + NADH(2-) + Enzyme N6-(lipoyl)lysine ⇌ dihydrolipoylprotein + NAD(+)  (intracellular)
   Genes: Fleli_1910 or Fleli_3779 or Fleli_0218 or Fleli_1168 or Fleli_3692 or Fleli_0115 or Fleli_0138 or Fleli_1620

27. Succinate:ubiquinone oxidoreductase (MNXR35686_i), EC 1.3.5.1
   succinate(2-) + Ubiquinone ⇌ Ubiquinol + fumarate(2-)  (intracellular)
   Genes: Fleli_2686 or Fleli_2687 or Fleli_2688